Organism: Escherichia coli (strain K12)
Category: Metabolite Pathway / Metabolic
Propagated by homology from PW001043

Summary:
Phospholipids are membrane components in E. coli. The major phospholipids of E. coli are phosphatidylethanolamine, phosphatidylglycerol, and cardiolipin. All phospholipids contain sn-glycerol-3-phosphate esterified with fatty acids at the sn-1 and sn-2 positions. The reaction starts from a glycerone phosphate (dihydroxyacetone phosphate) produced in glycolysis. The glycerone phosphate is transformed into an sn-glycerol 3-phosphate (glycerol 3 phosphate) by NADPH-driven glycerol-3-phosphate dehydrogenase. sn-Glycerol 3-phosphate is transformed to a 1-acyl-sn-glycerol 3-phosphate (lysophosphatidic acid). This can be achieved by an sn-glycerol-3-phosphate acyltransferase that interacts either with a long-chain acyl-CoA or with an acyl-[acp]. The 1-acyl-sn-glycerol 3-phosphate is transformed into a 1,2-diacyl-sn-glycerol 3-phosphate (phosphatidic acid) through a 1-acylglycerol-3-phosphate O-acyltransferase. This compound is then converted into a CPD-diacylglycerol through a CTP phosphatidate cytididyltransferase. CPD-diacylglycerol can be transformed either into an L-1-phosphatidylserine or an L-1-phosphatidylglycerol-phosphate through a phosphatidylserine synthase or a phosphatidylglycerophosphate synthase, respectively. The L-1-phosphatidylserine transforms into L-1-phosphatidylethanolamine through a phosphatidylserine decarboxylase. On the other hand, L-1-phosphatidylglycerol-phosphate gets transformed into an L-1-phosphatidyl-glycerol through a phosphatidylglycerophosphatase. These 2 products combine to produce a cardiolipin and an ethanolamine. The L-1 phosphatidyl-glycerol can also interact with cardiolipin synthase resulting in a glycerol and a cardiolipin.

References:
PMID 8041620, PMID 9278503, PMID 16738553, PMID 10074094, PMID 6251087, PMID 6997313, PMID 1557036, PMID 2995358, PMID 2002065, PMID 9205837, PMID 3042771, PMID 7610040, PMID 3003065, PMID 8195097, PMID 9097040, PMID 2846511, PMID 8940025

Pathway: Phospholipid Biosynthesis CL(14:0/16:1(9Z)/19:0cycw7/14:0) (SMP0592783, PW630010)